Histidine metabolism in Campylobacter coli 1417
Subsystem of AGORA2 Campylobacter coli 1417, a genome-scale metabolic model of Campylobacter coli 1417, version 2.01. It holds 15 reactions and 15 genes.

- ATP + 5-Phospho-alpha-D-ribose 1-diphosphate => Diphosphate + 1-(5-Phosphoribosyl)-ATP in the cytosol. ATP phosphoribosyltransferase (EC 2.4.2.17), encoded by 887293.3.304_1.peg.
- Water + 1-(5-Phosphoribosyl)-ATP => proton + Diphosphate + 1-(5-Phosphoribosyl)-AMP in the cytosol. phosphoribosyl-ATP pyrophosphatase (EC 3.6.1.31), encoded by 887293.3.310_5_4.peg.
- Water + 1-(5-Phosphoribosyl)-AMP => 1-(5-Phosphoribosyl)-5-[(5-phosphoribosylamino)methylideneamino]imidazole-4-carboxamide in the cytosol. phosphoribosyl-AMP cyclohydrolase (EC 3.5.4.19), encoded by 887293.3.310_5_4.peg.
- 1-(5-Phosphoribosyl)-5-[(5-phosphoribosylamino)methylideneamino]imidazole-4-carboxamide <=> 5-[(5-phospho-1-deoxyribulos-1-ylamino)methylideneamino]-1-(5-phosphoribosyl)imidazole-4-carboxamide in the cytosol. 1-(5-phosphoribosyl)-5-[(5-phosphoribosylamino)methylideneamino)imidazole-4-carboxamide isomerase (EC 5.3.1.16), encoded by 887293.3.308_6.peg.
- L-glutamine + 5-[(5-phospho-1-deoxyribulos-1-ylamino)methylideneamino]-1-(5-phosphoribosyl)imidazole-4-carboxamide => 5-Amino-1-(5-Phospho-D-ribosyl)imidazole-4-carboxamide + D-erythro-1-(Imidazol-4-yl)glycerol 3-phosphate + L-glutamate + proton in the cytosol. Imidazole-glycerol-3-phosphate synthase (EC 2.4.2.-), encoded by 887293.3.1778_7.peg or 887293.3.307_7.peg.
- D-erythro-1-(Imidazol-4-yl)glycerol 3-phosphate => Water + 3-(Imidazol-4-yl)-2-oxopropyl phosphate in the cytosol. imidazoleglycerol-phosphate dehydratase (EC 4.2.1.19), encoded by 887293.3.306_11_8.peg.
- 2-Oxoglutarate + L-Histidinol phosphate <=> L-glutamate + 3-(Imidazol-4-yl)-2-oxopropyl phosphate in the cytosol. Histidinol-phosphate aminotransferase (EC 2.6.1.9), encoded by 887293.3.982_9.peg.
- N-Formimidoyl-L-glutamate + Water + proton => Formamide + L-glutamate in the cytosol. formimidoylglutamase (EC 3.5.3.8), encoded by CCO37_RS06875.
- Water + L-Histidinol phosphate => L-Histidinol + hydrogenphosphate in the cytosol. histidinol-phosphatase (EC 3.1.3.15), encoded by 887293.3.306_11_8.peg.
- Water + L-Histidinol + 2 Nicotinamide adenine dinucleotide => 3 proton + L-histidine + 2 Nicotinamide adenine dinucleotide - reduced in the cytosol. histidinol dehydrogenase (EC 1.1.1.23), encoded by 887293.3.305_15.peg.
- L-Histidinol + Nicotinamide adenine dinucleotide <=> proton + L-Histidinal + Nicotinamide adenine dinucleotide - reduced in the cytosol. L-histidinol:NAD+ oxidoreductase, encoded by (CCO37_RS07525 or hisD) or (hisD or CCO37_RS07525).
- Water + L-Histidinal + Nicotinamide adenine dinucleotide => 2 proton + L-histidine + Nicotinamide adenine dinucleotide - reduced in the cytosol. L-histidinal:NAD+ oxidoreductase, encoded by (CCO37_RS07525 or hisD) or (CCO37_RS07525 or hisD).
- Water + imidazole-4-acetaldehyde + Nicotinamide adenine dinucleotide => 2 proton + imidazol-4-ylacetate + Nicotinamide adenine dinucleotide - reduced in the cytosol. Imidazole Acetaldeyde Dehydrogenase (EC 1.2.1.3), encoded by WP_002810620.1.
- Water + Indole-3-acetamide => indole-3-acetate + Ammonium in the cytosol. iad[c] amidohydrolase (EC 3.5.1.4), encoded by CCO37_RS01515 or CCO37_RS00790.
- Water + N-Formyl-L-aspartate <=> L-aspartate + Formate in the cytosol. N-Formyl-L-aspartate amidohydrolase, encoded by CCO37_RS01215.